SRR9205712.asm1 (Gibbons-Lab/2021_microbiome_course_data): Metabolite Repair
Organism: an organism or community that the file does not name
8 reactions and 2 genes.
The model file names no subsystems; reactions are grouped by the subsystem or pathway that their identifiers have in BiGG, VMH, KEGG or MetaCyc, so a group may be only a fragment of its pathway.

1. NADH hydratase (NADHHR)
   H2O + NADH -> (R)-NADHX  (cytosol)
   Genes: k141_11_28 (can also be spontaneous)

2. NADHX epimerase (NADHXE)
   Adenosine 5'-(3-{5-[(2S)-5-carbamoyl-2-hydroxy-3,4-dihydropyridin-1-yl]-5-deoxy-?-D-ribofuranosyl} dihydrogen diphosphate) <-> (R)-NADHX  (cytosol)
   Genes: k141_86_62

3. NADH hydratase (NADHHS)
   H2O + NADH -> Adenosine 5'-(3-{5-[(2S)-5-carbamoyl-2-hydroxy-3,4-dihydropyridin-1-yl]-5-deoxy-?-D-ribofuranosyl} dihydrogen diphosphate)  (cytosol)
   Genes: k141_11_28 (can also be spontaneous)

4. NADHX dehydratase (NADHXD)
   ADP + Adenosine 5'-(3-{5-[(2S)-5-carbamoyl-2-hydroxy-3,4-dihydropyridin-1-yl]-5-deoxy-?-D-ribofuranosyl} dihydrogen diphosphate) -> AMP + H+ + NADH + Phosphate  (cytosol)
   Genes: k141_86_62

5. NADPH hydratase (NADPHHR)
   H2O + NADPH -> (R)-NADPHX  (cytosol)
   Genes: k141_11_28 (can also be spontaneous)

6. NADPHX epimerase (NADPHXE)
   (R)-NADPHX <-> (S)-NADPHX  (cytosol)
   Genes: k141_86_62

7. NADPHX dehydratase (NADPHXD)
   ADP + (S)-NADPHX -> AMP + H+ + NADPH + Phosphate  (cytosol)
   Genes: k141_86_62

8. NADPH hydratase (NADPHHS)
   H2O + NADPH -> (S)-NADPHX  (cytosol)
   Genes: k141_11_28 (can also be spontaneous)

Genes: k141_11_28, k141_86_62